A KEGG organism pathway
Organism: Pseudomonas inefficax (Prokaryotes > Bacteria > other Gammaproteobacteria > Pseudomonas)
Genes are placed on KEGG's reference pathway by orthology. The organism may not use every step.
Only part of this genome's gene assignments is listed here. (part 1 of 2)

[Reaction sequence 1]
1) 5-Phospho-alpha-D-ribose 1-diphosphate <=> 1-(5-Phospho-D-ribosyl)-ATP. 1-(5-Phospho-D-ribosyl)-ATP + Diphosphate <=> ATP + 5-Phospho-alpha-D-ribose 1-diphosphate (R01071, EC 2.4.2.17). Catalysed by ATP phosphoribosyltransferase: hisG (RIN61_16615).
2) 1-(5-Phospho-D-ribosyl)-ATP <=> Phosphoribosyl-AMP. 1-(5-Phospho-D-ribosyl)-ATP + H2O <=> Phosphoribosyl-AMP + Diphosphate (R04035, EC 3.6.1.31). Catalysed by phosphoribosyl-ATP pyrophosphohydrolase: RIN61_09820.
3) Phosphoribosyl-AMP <=> 5-(5-Phospho-D-ribosylaminoformimino)-1-(5-phosphoribosyl)-imidazole-4-carboxamide. Phosphoribosyl-AMP + H2O <=> 5-(5-Phospho-D-ribosylaminoformimino)-1-(5-phosphoribosyl)-imidazole-4-carboxamide (R04037, EC 3.5.4.19). Catalysed by phosphoribosyl-AMP cyclohydrolase: hisI (RIN61_09815).
4) 5-(5-Phospho-D-ribosylaminoformimino)-1-(5-phosphoribosyl)-imidazole-4-carboxamide <=> N-(5'-Phospho-D-1'-ribulosylformimino)-5-amino-1-(5''-phospho-D-ribosyl)-4-imidazolecarboxamide (R04640, EC 5.3.1.16). Catalysed by phosphoribosylformimino-5-aminoimidazole carboxamide ribotide isomerase: hisA (RIN61_13285).
5) N-(5'-Phospho-D-1'-ribulosylformimino)-5-amino-1-(5''-phospho-D-ribosyl)-4-imidazolecarboxamide <=> D-erythro-1-(Imidazol-4-yl)glycerol 3-phosphate. N-(5'-Phospho-D-1'-ribulosylformimino)-5-amino-1-(5''-phospho-D-ribosyl)-4-imidazolecarboxamide + L-Glutamine <=> D-erythro-1-(Imidazol-4-yl)glycerol 3-phosphate + 1-(5'-Phosphoribosyl)-5-amino-4-imidazolecarboxamide + L-Glutamate (R04558, EC 4.3.2.10). Catalysed by imidazole glycerol-phosphate synthase subunit HisF: hisF (RIN61_13290); imidazole glycerol-phosphate synthase subunit HisH: hisH (RIN61_13275).
6) D-erythro-1-(Imidazol-4-yl)glycerol 3-phosphate <=> 3-(Imidazol-4-yl)-2-oxopropyl phosphate. D-erythro-1-(Imidazol-4-yl)glycerol 3-phosphate <=> 3-(Imidazol-4-yl)-2-oxopropyl phosphate + H2O (R03457, EC 4.2.1.19). Catalysed by imidazoleglycerol-phosphate dehydratase: hisB (RIN61_13270).
7) 3-(Imidazol-4-yl)-2-oxopropyl phosphate <=> L-Histidinol phosphate. L-Histidinol phosphate + 2-Oxoglutarate <=> 3-(Imidazol-4-yl)-2-oxopropyl phosphate + L-Glutamate (R03243, EC 2.6.1.9). Catalysed by histidinol-phosphate aminotransferase: hisC (RIN61_16625).
8) L-Histidinol phosphate <=> L-Histidinol. L-Histidinol phosphate + H2O <=> L-Histidinol + Orthophosphate (R03013, EC 3.1.3.15). Catalysed by histidinol-phosphatase: hisN (RIN61_25010).
9) L-Histidinol <=> L-Histidinal. L-Histidinol + NAD+ <=> L-Histidinal + NADH + H+ (R03012, EC 1.1.1.23). Catalysed by histidinol dehydrogenase: hisD (RIN61_16620).
10) L-Histidinal <=> L-Histidine. L-Histidinal + H2O + NAD+ <=> L-Histidine + NADH + H+ (R01163, EC 1.1.1.23). Catalysed by histidinol dehydrogenase: hisD.

[Reaction sequence 2]
1) L-Glutamate <=> L-Glutamyl-tRNA(Glu). tRNA(Glu) + L-Glutamate + ATP <=> L-Glutamyl-tRNA(Glu) + Diphosphate + AMP (R05578, EC 6.1.1.17). Catalysed by glutamyl-tRNA synthetase: gltX (RIN61_19180).
2) L-Glutamyl-tRNA(Glu) <=> (S)-4-Amino-5-oxopentanoate. L-Glutamyl-tRNA(Glu) + NADPH + H+ <=> (S)-4-Amino-5-oxopentanoate + tRNA(Glu) + NADP+ (R04109, EC 1.2.1.70). Catalysed by glutamyl-tRNA reductase: hemA (RIN61_15655).
3) (S)-4-Amino-5-oxopentanoate <=> 5-Aminolevulinate. 5-Aminolevulinate <=> (S)-4-Amino-5-oxopentanoate (R02272, EC 5.4.3.8). Catalysed by glutamate-1-semialdehyde 2,1-aminomutase: hemL (RIN61_08665).
4) 5-Aminolevulinate <=> Porphobilinogen. 2 5-Aminolevulinate <=> Porphobilinogen + 2 H2O (R00036, EC 4.2.1.24). Catalysed by porphobilinogen synthase: hemB (RIN61_24575).
5) Porphobilinogen <=> Hydroxymethylbilane. 4 Porphobilinogen + H2O <=> Hydroxymethylbilane + 4 Ammonia (R00084, EC 2.5.1.61). Catalysed by hydroxymethylbilane synthase: hemC (RIN61_12590).
6) Hydroxymethylbilane <=> Uroporphyrinogen III. Hydroxymethylbilane <=> Uroporphyrinogen III + H2O (R03165, EC 4.2.1.75). Catalysed by uroporphyrinogen-III synthase: RIN61_12595.
7) Uroporphyrinogen III <=> Coproporphyrinogen III. Uroporphyrinogen III <=> Coproporphyrinogen III + 4 CO2 (R03197, EC 4.1.1.37). Catalysed by uroporphyrinogen decarboxylase: hemE (RIN61_10175).
8) Coproporphyrinogen III <=> Protoporphyrinogen IX. Coproporphyrinogen III + Oxygen <=> Protoporphyrinogen IX + 2 CO2 + 2 H2O (R03220, EC 1.3.3.3). Catalysed by coproporphyrinogen III oxidase: hemF (RIN61_11940). Alternatively: Coproporphyrinogen III + 2 S-Adenosyl-L-methionine <=> Protoporphyrinogen IX + 2 CO2 + 2 L-Methionine + 2 5'-Deoxyadenosine (R06895, EC 1.3.98.3). Catalysed by oxygen-independent coproporphyrinogen III oxidase: hemN (RIN61_03330).
9) Protoporphyrinogen IX => Protoporphyrin. Protoporphyrinogen IX + 3 Acceptor <=> Protoporphyrin + 3 Reduced acceptor (R12605, EC 1.3.99.-). Catalysed by protoporphyrinogen IX oxidase: hemJ (RIN61_13980).
10) Protoporphyrin <=> Heme. Protoporphyrin + Fe2+ <=> Heme + 2 H+ (R00310, EC 4.98.1.1). Catalysed by protoporphyrin/coproporphyrin ferrochelatase: hemH (RIN61_15715).

[Reaction sequence 3]
1) Chorismate <=> 4-Hydroxybenzoate. 4-Hydroxybenzoate + Pyruvate <=> Chorismate (R01302, EC 4.1.3.40). Catalysed by chorismate lyase: RIN61_11450.
2) 4-Hydroxybenzoate + all-trans-Polyprenyl diphosphate <=> 4-Hydroxy-3-polyprenylbenzoate. all-trans-Polyprenyl diphosphate + 4-Hydroxybenzoate <=> 4-Hydroxy-3-polyprenylbenzoate + Diphosphate (R05000, EC 2.5.1.39). Catalysed by 4-hydroxybenzoate polyprenyltransferase: ubiA (RIN61_11455).
3) 4-Hydroxy-3-polyprenylbenzoate <=> 2-Polyprenylphenol. 2-Polyprenylphenol + CO2 <=> 4-Hydroxy-3-polyprenylbenzoate (R04985, EC 4.1.1.98). Catalysed by 4-hydroxy-3-polyprenylbenzoate decarboxylase: ubiD (RIN61_10935); flavin prenyltransferase: ubiX (RIN61_14650).
4) 2-Polyprenylphenol <=> 2-Polyprenyl-6-hydroxyphenol. 2-Polyprenylphenol + NADPH + H+ + Oxygen <=> 2-Polyprenyl-6-hydroxyphenol + NADP+ + H2O (R08768, EC 1.14.13.240). Catalysed by 2-polyprenylphenol 6-hydroxylase: RIN61_10845.
5) 2-Polyprenyl-6-hydroxyphenol <=> 2-Polyprenyl-6-methoxyphenol. 2-Polyprenyl-6-hydroxyphenol + S-Adenosyl-L-methionine <=> 2-Polyprenyl-6-methoxyphenol + S-Adenosyl-L-homocysteine (R08769, EC 2.1.1.222). Catalysed by 2-polyprenyl-6-hydroxyphenyl methylase / 3-demethylubiquinone-9 3-methyltransferase: ubiG (RIN61_18355).
6) 2-Polyprenyl-6-methoxyphenol <=> 2-Methoxy-6-all-trans-polyprenyl-1,4-benzoquinol. 2-Polyprenyl-6-methoxyphenol + Oxygen <=> 2-Methoxy-6-all-trans-polyprenyl-1,4-benzoquinol + H2O (R12658, EC 1.14.13.-). Catalysed by 2-octaprenyl-6-methoxyphenol hydroxylase: ubiH (RIN61_10855).
7) 2-Methoxy-6-all-trans-polyprenyl-1,4-benzoquinol <=> 5-Methoxy-2-methyl-3-(all-trans-polyprenyl)benzene-1,4-diol. S-Adenosyl-L-methionine + 2-Methoxy-6-all-trans-polyprenyl-1,4-benzoquinol <=> S-Adenosyl-L-homocysteine + 5-Methoxy-2-methyl-3-(all-trans-polyprenyl)benzene-1,4-diol (R09737, EC 2.1.1.201). Catalysed by demethylmenaquinone methyltransferase / 2-methoxy-6-polyprenyl-1,4-benzoquinol methylase: ubiE (RIN61_09800).
8) 5-Methoxy-2-methyl-3-(all-trans-polyprenyl)benzene-1,4-diol <=> 3-Demethylubiquinol. 5-Methoxy-2-methyl-3-(all-trans-polyprenyl)benzene-1,4-diol + Reduced acceptor + Oxygen <=> 3-Demethylubiquinol + Acceptor + H2O (R12067, EC 1.14.99.60). Catalysed by 3-demethoxyubiquinol 3-hydroxylase: coq7 (RIN61_13960).
9) 3-Demethylubiquinol <=> Ubiquinol. S-Adenosyl-L-methionine + 3-Demethylubiquinol <=> S-Adenosyl-L-homocysteine + Ubiquinol (R12657, EC 2.1.1.64). Catalysed by 2-polyprenyl-6-hydroxyphenyl methylase / 3-demethylubiquinone-9 3-methyltransferase: ubiG.

[Reaction sequence 4 (genes listed for only part of it)]
1) Pyruvate <=> (S)-2-Acetolactate. (S)-2-Acetolactate + CO2 <=> 2 Pyruvate (R00226, EC 2.2.1.6). Catalysed by acetolactate synthase I/II/III large subunit: RIN61_05490, RIN61_06365; acetolactate synthase I/III small subunit: ilvN (RIN61_07725).
2) (S)-2-Acetolactate <=> 3-Hydroxy-3-methyl-2-oxobutanoic acid (R05071, EC 1.1.1.86). Catalysed by ketol-acid reductoisomerase: ilvC (RIN61_07720).
3) 3-Hydroxy-3-methyl-2-oxobutanoic acid <=> (R)-2,3-Dihydroxy-3-methylbutanoate. (R)-2,3-Dihydroxy-3-methylbutanoate + NADP+ <=> 3-Hydroxy-3-methyl-2-oxobutanoic acid + NADPH + H+ (R04440, EC 1.1.1.86). Catalysed by ketol-acid reductoisomerase: ilvC.
Alternative to steps 2-3: (S)-2-Acetolactate => (R)-2,3-Dihydroxy-3-methylbutanoate. (R)-2,3-Dihydroxy-3-methylbutanoate + NADP+ <=> (S)-2-Acetolactate + NADPH + H+ (R04439, EC 1.1.1.86). Catalysed by ketol-acid reductoisomerase: ilvC.
4) (R)-2,3-Dihydroxy-3-methylbutanoate <=> 3-Methyl-2-oxobutanoic acid. (R)-2,3-Dihydroxy-3-methylbutanoate <=> 3-Methyl-2-oxobutanoic acid + H2O (R04441, EC 4.2.1.9). Catalysed by dihydroxy-acid dehydratase: ilvD (RIN61_10450).
5) 3-Methyl-2-oxobutanoic acid <=> L-Valine. Reaction R01214.
6) New starting compound: 2-Oxobutanoate <=> (S)-2-Aceto-2-hydroxybutanoate. Pyruvate + 2-Oxobutanoate <=> (S)-2-Aceto-2-hydroxybutanoate + CO2 (R08648, EC 2.2.1.6). Catalysed by acetolactate synthase I/II/III large subunit: RIN61_05490, RIN61_06365; acetolactate synthase I/III small subunit: ilvN.
7) (S)-2-Aceto-2-hydroxybutanoate <=> (R)-3-Hydroxy-3-methyl-2-oxopentanoate (R05069, EC 1.1.1.86). Catalysed by ketol-acid reductoisomerase: ilvC.
8) (R)-3-Hydroxy-3-methyl-2-oxopentanoate <=> (R)-2,3-Dihydroxy-3-methylpentanoate. (R)-2,3-Dihydroxy-3-methylpentanoate + NADP+ <=> (R)-3-Hydroxy-3-methyl-2-oxopentanoate + NADPH + H+ (R05068, EC 1.1.1.86). Catalysed by ketol-acid reductoisomerase: ilvC.
9) (R)-2,3-Dihydroxy-3-methylpentanoate <=> (S)-3-Methyl-2-oxopentanoic acid. (R)-2,3-Dihydroxy-3-methylpentanoate <=> (S)-3-Methyl-2-oxopentanoic acid + H2O (R05070, EC 4.2.1.9). Catalysed by dihydroxy-acid dehydratase: ilvD.
10) (S)-3-Methyl-2-oxopentanoic acid <=> L-Isoleucine. Reaction R02199.

[Reaction sequence 5]
1) L-Glutamyl-tRNA(Glu) <=> (S)-4-Amino-5-oxopentanoate. Reaction R04109 (hemA), as in step 2 of reaction sequence 2.
2) (S)-4-Amino-5-oxopentanoate <=> 5-Aminolevulinate. Reaction R02272 (hemL), as in step 3 of reaction sequence 2.
3) 5-Aminolevulinate <=> Porphobilinogen. Reaction R00036 (hemB), as in step 4 of reaction sequence 2.
4) Porphobilinogen <=> Hydroxymethylbilane. Reaction R00084 (hemC), as in step 5 of reaction sequence 2.
5) Hydroxymethylbilane <=> Uroporphyrinogen III. Reaction R03165 (RIN61_12595), as in step 6 of reaction sequence 2.
6) Uroporphyrinogen III <=> Precorrin 2. 2 S-Adenosyl-L-methionine + Uroporphyrinogen III <=> 2 S-Adenosyl-L-homocysteine + Precorrin 2 (R03194, EC 2.1.1.107). Catalysed by uroporphyrin-III C-methyltransferase / precorrin-2 dehydrogenase / sirohydrochlorin ferrochelatase: cysG (RIN61_02080); uroporphyrin-III C-methyltransferase: cobA (RIN61_19600).
7) Precorrin 2 <=> Sirohydrochlorin. Precorrin 2 + NAD+ <=> Sirohydrochlorin + NADH + H+ (R03947, EC 1.3.1.76). Catalysed by uroporphyrin-III C-methyltransferase / precorrin-2 dehydrogenase / sirohydrochlorin ferrochelatase: cysG.
8) Sirohydrochlorin <=> Siroheme. Siroheme + 2 H+ <=> Fe2+ + Sirohydrochlorin (R02864, EC 4.99.1.4). Catalysed by uroporphyrin-III C-methyltransferase / precorrin-2 dehydrogenase / sirohydrochlorin ferrochelatase: cysG.

[Reaction sequence 6 (genes listed for only part of it)]
1) GTP <=> 2,5-Diamino-6-(5-phospho-D-ribosylamino)pyrimidin-4(3H)-one. GTP + 4 H2O <=> Formate + 2,5-Diamino-6-(5-phospho-D-ribosylamino)pyrimidin-4(3H)-one + 2 Orthophosphate (R00425, EC 3.5.4.25). Catalysed by GTP cyclohydrolase II: ribA (RIN61_14485); 3,4-dihydroxy 2-butanone 4-phosphate synthase / GTP cyclohydrolase II: ribBA (RIN61_01555), ribBA (RIN61_14455).
2) 2,5-Diamino-6-(5-phospho-D-ribosylamino)pyrimidin-4(3H)-one <=> 5-Amino-6-(5'-phosphoribosylamino)uracil. 2,5-Diamino-6-(5-phospho-D-ribosylamino)pyrimidin-4(3H)-one + H2O <=> 5-Amino-6-(5'-phosphoribosylamino)uracil + Ammonia (R03459, EC 3.5.4.26). Catalysed by diaminohydroxyphosphoribosylaminopyrimidine deaminase / 5-amino-6-(5-phosphoribosylamino)uracil reductase: ribD (RIN61_14445).
3) 5-Amino-6-(5'-phosphoribosylamino)uracil <=> 5-Amino-6-(5'-phospho-D-ribitylamino)uracil. 5-Amino-6-(5'-phospho-D-ribitylamino)uracil + NADP+ <=> 5-Amino-6-(5'-phosphoribosylamino)uracil + NADPH + H+ (R03458, EC 1.1.1.193). Catalysed by diaminohydroxyphosphoribosylaminopyrimidine deaminase / 5-amino-6-(5-phosphoribosylamino)uracil reductase: ribD.
4) 5-Amino-6-(5'-phospho-D-ribitylamino)uracil <=> 5-Amino-6-(1-D-ribitylamino)uracil. Reaction R07280.
5) New starting compound: D-Ribulose 5-phosphate <=> L-3,4-Dihydroxybutan-2-one 4-phosphate. D-Ribulose 5-phosphate <=> L-3,4-Dihydroxybutan-2-one 4-phosphate + Formate (R07281, EC 4.1.99.12). Catalysed by 3,4-dihydroxy 2-butanone 4-phosphate synthase: ribB (RIN61_14515), ribB (RIN61_24105); 3,4-dihydroxy 2-butanone 4-phosphate synthase / GTP cyclohydrolase II: ribBA.
6) 5-Amino-6-(1-D-ribitylamino)uracil + L-3,4-Dihydroxybutan-2-one 4-phosphate <=> 6,7-Dimethyl-8-(D-ribityl)lumazine. 5-Amino-6-(1-D-ribitylamino)uracil + L-3,4-Dihydroxybutan-2-one 4-phosphate <=> 6,7-Dimethyl-8-(D-ribityl)lumazine + 2 H2O + Orthophosphate (R04457, EC 2.5.1.78). Catalysed by 6,7-dimethyl-8-ribityllumazine synthase: ribE (RIN61_14460).
7) 6,7-Dimethyl-8-(D-ribityl)lumazine <=> Riboflavin. Reaction R00066.
8) Riboflavin <=> FMN. ATP + Riboflavin <=> ADP + FMN (R00549, EC 2.7.1.26). Catalysed by riboflavin kinase / FMN adenylyltransferase: ribF (RIN61_14950).
9) FMN <=> FAD. ATP + FMN <=> Diphosphate + FAD (R00161, EC 2.7.7.2). Catalysed by riboflavin kinase / FMN adenylyltransferase: ribF.

[Reaction sequence 7 (genes listed for only part of it)]
1) Phosphoenolpyruvate + D-Erythrose 4-phosphate <=> 2-Dehydro-3-deoxy-D-arabino-heptonate 7-phosphate. Phosphoenolpyruvate + D-Erythrose 4-phosphate + H2O <=> 2-Dehydro-3-deoxy-D-arabino-heptonate 7-phosphate + Orthophosphate (R01826, EC 2.5.1.54). Catalysed by 3-deoxy-7-phosphoheptulonate synthase: RIN61_20880.
2) 2-Dehydro-3-deoxy-D-arabino-heptonate 7-phosphate <=> 3-Dehydroquinate. 2-Dehydro-3-deoxy-D-arabino-heptonate 7-phosphate <=> 3-Dehydroquinate + Orthophosphate (R03083, EC 4.2.3.4). Catalysed by 3-dehydroquinate synthase: aroB (RIN61_10195).
3) 3-Dehydroquinate <=> 3-Dehydroshikimate. 3-Dehydroquinate <=> 3-Dehydroshikimate + H2O (R03084, EC 4.2.1.10). Catalysed by 3-dehydroquinate dehydratase II: aroQ (RIN61_14710), aroQ (RIN61_21345).
4) 3-Dehydroshikimate <=> Shikimate. Reaction R02413.
5) Shikimate <=> Shikimate 3-phosphate. ATP + Shikimate <=> ADP + Shikimate 3-phosphate (R02412, EC 2.7.1.71). Catalysed by shikimate kinase: aroK (RIN61_10200).
6) Shikimate 3-phosphate <=> 5-O-(1-Carboxyvinyl)-3-phosphoshikimate. Reaction R03460.
7) 5-O-(1-Carboxyvinyl)-3-phosphoshikimate <=> Chorismate. 5-O-(1-Carboxyvinyl)-3-phosphoshikimate <=> Chorismate + Orthophosphate (R01714, EC 4.2.3.5). Catalysed by chorismate synthase: aroC (RIN61_18665).

[Reaction sequence 8 (genes listed for only part of it)]
1) Chorismate <=> Anthranilate. Chorismate + Ammonia <=> Anthranilate + Pyruvate + H2O (R00985, EC 4.1.3.27). Catalysed by anthranilate synthase component I: trpE (RIN61_13915). Alternatively: Chorismate + L-Glutamine <=> Anthranilate + Pyruvate + L-Glutamate (R00986, EC 4.1.3.27). Catalysed by anthranilate synthase component I: trpE.
2) Anthranilate <=> N-(5-Phospho-D-ribosyl)anthranilate. N-(5-Phospho-D-ribosyl)anthranilate + Diphosphate <=> Anthranilate + 5-Phospho-alpha-D-ribose 1-diphosphate (R01073, EC 2.4.2.18). Catalysed by anthranilate phosphoribosyltransferase: trpD (RIN61_13930).
3) N-(5-Phospho-D-ribosyl)anthranilate <=> 1-(2-Carboxyphenylamino)-1-deoxy-D-ribulose 5-phosphate. Reaction R03509.
4) 1-(2-Carboxyphenylamino)-1-deoxy-D-ribulose 5-phosphate <=> Indoleglycerol phosphate. 1-(2-Carboxyphenylamino)-1-deoxy-D-ribulose 5-phosphate <=> Indoleglycerol phosphate + CO2 + H2O (R03508, EC 4.1.1.48). Catalysed by indole-3-glycerol phosphate synthase: trpC (RIN61_13935).
5) Indoleglycerol phosphate <=> L-Tryptophan. L-Serine + Indoleglycerol phosphate <=> L-Tryptophan + D-Glyceraldehyde 3-phosphate + H2O (R02722, EC 4.2.1.20). Catalysed by tryptophan synthase alpha chain: trpA (RIN61_11985); tryptophan synthase beta chain: trpB (RIN61_11990).

[Reaction sequence 9 (genes listed for only part of it)]
1) Acetyl-CoA + Oxaloacetate <=> Citrate. Citrate + CoA <=> Acetyl-CoA + H2O + Oxaloacetate (R00351, EC 2.3.3.1, 2.3.3.5). Catalysed by citrate synthase: gltA (RIN61_03065); 2-methylcitrate synthase: prpC (RIN61_20935).
2) Citrate <=> cis-Aconitate. Citrate <=> cis-Aconitate + H2O (R01325, EC 4.2.1.3). Catalysed by aconitate hydratase 2 / 2-methylisocitrate dehydratase: acnB (RIN61_20955); aconitate hydratase A / 2-methylisocitrate dehydratase: acnA (RIN61_19720).
3) cis-Aconitate <=> Isocitrate. Isocitrate <=> cis-Aconitate + H2O (R01900, EC 4.2.1.3). Catalysed by aconitate hydratase 2 / 2-methylisocitrate dehydratase: acnB; aconitate hydratase A / 2-methylisocitrate dehydratase: acnA.
4) Isocitrate <=> Glyoxylate. Isocitrate <=> Succinate + Glyoxylate (R00479, EC 4.1.3.1). Catalysed by isocitrate/methylisocitrate lyase: aceA (RIN61_02685).
5) Acetyl-CoA + Glyoxylate <=> (S)-Malate. (S)-Malate + CoA <=> Acetyl-CoA + H2O + Glyoxylate (R00472, EC 2.3.3.9). Catalysed by malate synthase: RIN61_13610.
6) (S)-Malate <=> Oxaloacetate. Reaction R00342.

[Reaction sequence 10]
1) 3-Methyl-2-oxobutanoic acid + Acetyl-CoA <=> alpha-Isopropylmalate. alpha-Isopropylmalate + CoA <=> Acetyl-CoA + 3-Methyl-2-oxobutanoic acid + H2O (R01213, EC 2.3.3.13). Catalysed by 2-isopropylmalate synthase: leuA (RIN61_16870).
2) alpha-Isopropylmalate <=> (2R,3S)-3-Isopropylmalate. alpha-Isopropylmalate <=> 2-Isopropylmaleate + H2O (R03968, EC 4.2.1.33). Catalysed by 3-isopropylmalate/(R)-2-methylmalate dehydratase large subunit: leuC (RIN61_02560), leuC (RIN61_19250); 3-isopropylmalate/(R)-2-methylmalate dehydratase small subunit: leuD (RIN61_02555), leuD (RIN61_19255). Then: (2R,3S)-3-Isopropylmalate <=> 2-Isopropylmaleate + H2O (R04001, EC 4.2.1.33). Catalysed by 3-isopropylmalate/(R)-2-methylmalate dehydratase large subunit: leuC; 3-isopropylmalate/(R)-2-methylmalate dehydratase small subunit: leuD.
3) (2R,3S)-3-Isopropylmalate => 4-Methyl-2-oxopentanoate. (2R,3S)-3-Isopropylmalate + NAD+ <=> (2S)-2-Isopropyl-3-oxosuccinate + NADH + H+ (R04426, EC 1.1.1.85). Catalysed by 3-isopropylmalate dehydrogenase: leuB (RIN61_19265). Then: 4-Methyl-2-oxopentanoate + CO2 <=> (2S)-2-Isopropyl-3-oxosuccinate (R01652). Non-enzymatic.

[Reaction sequence 11]
1) Chorismate <=> Prephenate (R01715, EC 5.4.99.5). Catalysed by chorismate mutase / prephenate dehydratase: pheA (RIN61_18375).
2) Prephenate <=> Phenylpyruvate. Prephenate <=> Phenylpyruvate + H2O + CO2 (R01373, EC 4.2.1.51). Catalysed by chorismate mutase / prephenate dehydratase: pheA.
3) Phenylpyruvate <=> L-Phenylalanine. L-Phenylalanine + 2-Oxoglutarate <=> Phenylpyruvate + L-Glutamate (R00694, EC 2.6.1.1, 2.6.1.57, 2.6.1.9). Catalysed by aspartate aminotransferase: RIN61_08475; histidinol-phosphate aminotransferase: hisC; aromatic-amino-acid transaminase: RIN61_00675.

[Reaction sequence 12 (genes listed for only part of it)]
1) D-Glucose 1-phosphate <=> dTDP-glucose. dTTP + D-Glucose 1-phosphate <=> Diphosphate + dTDP-glucose (R02328, EC 2.7.7.24). Catalysed by glucose-1-phosphate thymidylyltransferase: rfbA (RIN61_18495).
2) dTDP-glucose <=> dTDP-4-oxo-6-deoxy-D-glucose. dTDP-glucose <=> dTDP-4-oxo-6-deoxy-D-glucose + H2O (R06513, EC 4.2.1.46). Catalysed by dTDP-glucose 4,6-dehydratase: rfbB (RIN61_18485).
3) dTDP-4-oxo-6-deoxy-D-glucose <=> dTDP-4-dehydro-beta-L-rhamnose (R06514, EC 5.1.3.13). Catalysed by dTDP-4-dehydrorhamnose 3,5-epimerase: rfbC (RIN61_13100).
4) dTDP-4-dehydro-beta-L-rhamnose <=> dTDP-L-rhamnose. Reaction R02777.

[Reaction sequence 13]
1) L-Serine <=> O-Acetyl-L-serine. L-Serine + Acetyl-CoA <=> O-Acetyl-L-serine + CoA (R00586, EC 2.3.1.30). Catalysed by serine O-acetyltransferase: epsC (RIN61_12910), RIN61_24890.
2) O-Acetyl-L-serine + Hydrogen sulfide <=> L-Cysteine. O-Acetyl-L-serine + Hydrogen sulfide <=> L-Cysteine + Acetate (R00897, EC 2.5.1.47). Catalysed by cysteine synthase: cysK (RIN61_04660).

[Reaction sequence 14 (genes listed for only part of it)]
1) D-Glyceraldehyde 3-phosphate + Pyruvate <=> 1-Deoxy-D-xylulose 5-phosphate. Pyruvate + D-Glyceraldehyde 3-phosphate <=> 1-Deoxy-D-xylulose 5-phosphate + CO2 (R05636, EC 2.2.1.7). Catalysed by 1-deoxy-D-xylulose-5-phosphate synthase: dxs (RIN61_14500).
2) 1-Deoxy-D-xylulose 5-phosphate <=> 2-C-Methyl-D-erythritol 4-phosphate. 2-C-Methyl-D-erythritol 4-phosphate + NADP+ <=> 1-Deoxy-D-xylulose 5-phosphate + NADPH + H+ (R05688, EC 1.1.1.267). Catalysed by 1-deoxy-D-xylulose-5-phosphate reductoisomerase: ispC (RIN61_17510).
3) 2-C-Methyl-D-erythritol 4-phosphate <=> 4-(Cytidine 5'-diphospho)-2-C-methyl-D-erythritol. 2-C-Methyl-D-erythritol 4-phosphate + CTP <=> 4-(Cytidine 5'-diphospho)-2-C-methyl-D-erythritol + Diphosphate (R05633, EC 2.7.7.60). Catalysed by 2-C-methyl-D-erythritol 4-phosphate cytidylyltransferase: ispD (RIN61_17590).
4) 4-(Cytidine 5'-diphospho)-2-C-methyl-D-erythritol <=> 2-Phospho-4-(cytidine 5'-diphospho)-2-C-methyl-D-erythritol. 4-(Cytidine 5'-diphospho)-2-C-methyl-D-erythritol + ATP <=> 2-Phospho-4-(cytidine 5'-diphospho)-2-C-methyl-D-erythritol + ADP (R05634, EC 2.7.1.148). Catalysed by 4-diphosphocytidyl-2-C-methyl-D-erythritol kinase: ispE (RIN61_15640).
5) 2-Phospho-4-(cytidine 5'-diphospho)-2-C-methyl-D-erythritol <=> 2-C-Methyl-D-erythritol 2,4-cyclodiphosphate. 2-Phospho-4-(cytidine 5'-diphospho)-2-C-methyl-D-erythritol <=> 2-C-Methyl-D-erythritol 2,4-cyclodiphosphate + CMP (R05637, EC 4.6.1.12). Catalysed by 2-C-methyl-D-erythritol 2,4-cyclodiphosphate synthase: ispF (RIN61_17610).
6) 2-C-Methyl-D-erythritol 2,4-cyclodiphosphate <=> 1-Hydroxy-2-methyl-2-butenyl 4-diphosphate. 2-C-Methyl-D-erythritol 2,4-cyclodiphosphate + 2 Reduced ferredoxin <=> 1-Hydroxy-2-methyl-2-butenyl 4-diphosphate + H2O + 2 Oxidized ferredoxin (R08689, EC 1.17.7.1). Catalysed by (E)-4-hydroxy-3-methylbut-2-enyl-diphosphate synthase: ispG (RIN61_16245). Alternatively: 1-Hydroxy-2-methyl-2-butenyl 4-diphosphate + H2O + Oxidized flavodoxin <=> 2-C-Methyl-D-erythritol 2,4-cyclodiphosphate + Reduced flavodoxin (R10859, EC 1.17.7.3). Catalysed by (E)-4-hydroxy-3-methylbut-2-enyl-diphosphate synthase: ispG.
7) 1-Hydroxy-2-methyl-2-butenyl 4-diphosphate <=> Isopentenyl diphosphate. 1-Hydroxy-2-methyl-2-butenyl 4-diphosphate + 2 Reduced ferredoxin + 2 H+ <=> Isopentenyl diphosphate + 2 Oxidized ferredoxin + H2O (R05884, EC 1.17.7.4). Catalysed by 4-hydroxy-3-methylbut-2-en-1-yl diphosphate reductase: ispH (RIN61_14970).
8) Isopentenyl diphosphate <=> Dimethylallyl diphosphate. Reaction R01123.

[Reaction sequence 15 (genes listed for only part of it)]
1) L-Aspartate <=> 4-Phospho-L-aspartate. ATP + L-Aspartate <=> ADP + 4-Phospho-L-aspartate (R00480, EC 2.7.2.4). Catalysed by aspartate kinase: RIN61_04080.
2) 4-Phospho-L-aspartate <=> L-Aspartate 4-semialdehyde. L-Aspartate 4-semialdehyde + Orthophosphate + NADP+ <=> 4-Phospho-L-aspartate + NADPH + H+ (R02291, EC 1.2.1.11). Catalysed by aspartate-semialdehyde dehydrogenase: asd (RIN61_19270).
3) L-Aspartate 4-semialdehyde <=> (2S,4S)-4-Hydroxy-2,3,4,5-tetrahydrodipicolinate. L-Aspartate 4-semialdehyde + Pyruvate <=> (2S,4S)-4-Hydroxy-2,3,4,5-tetrahydrodipicolinate + H2O (R10147, EC 4.3.3.7). Catalysed by 4-hydroxy-tetrahydrodipicolinate synthase: dapA (RIN61_04925), RIN61_19490.
4) (2S,4S)-4-Hydroxy-2,3,4,5-tetrahydrodipicolinate <=> 2,3,4,5-Tetrahydrodipicolinate. 2,3,4,5-Tetrahydrodipicolinate + NAD+ + H2O <=> (2S,4S)-4-Hydroxy-2,3,4,5-tetrahydrodipicolinate + NADH + H+ (R04198, EC 1.17.1.8). Catalysed by 4-hydroxy-tetrahydrodipicolinate reductase: dapB (RIN61_07975). Alternatively: 2,3,4,5-Tetrahydrodipicolinate + NADP+ + H2O <=> (2S,4S)-4-Hydroxy-2,3,4,5-tetrahydrodipicolinate + NADPH + H+ (R04199, EC 1.17.1.8). Catalysed by 4-hydroxy-tetrahydrodipicolinate reductase: dapB.
5) 2,3,4,5-Tetrahydrodipicolinate <=> LL-2,6-Diaminoheptanedioate. Reaction R07613.
6) LL-2,6-Diaminoheptanedioate <=> meso-2,6-Diaminoheptanedioate (R02735, EC 5.1.1.7). Catalysed by diaminopimelate epimerase: dapF (RIN61_11010).
7) meso-2,6-Diaminoheptanedioate <=> L-Lysine. meso-2,6-Diaminoheptanedioate <=> L-Lysine + CO2 (R00451, EC 4.1.1.20). Catalysed by diaminopimelate decarboxylase: lysA (RIN61_11005), lysA (RIN61_19535).

[Reaction sequence 16 (genes listed for only part of it)]
1) D-Glucose 1-phosphate <=> ADP-glucose. Reaction R00948.
2) ADP-glucose <=> Amylose. ADP-glucose + Amylose <=> ADP + Amylose (R02421, EC 2.4.1.21). Catalysed by starch synthase: glgA (RIN61_02280).
3) Amylose <=> Starch (R02110, EC 2.4.1.18). Catalysed by 1,4-alpha-glucan branching enzyme: glgB (RIN61_02320).
4) Starch <=> Maltodextrin. Starch + n H2O <=> (n+1) Maltodextrin (R11261, EC 3.2.1.68). Catalysed by isoamylase: glgX (RIN61_02305).
5) Maltodextrin <=> 1-alpha-D-[(1->4)-alpha-D-Glucosyl](n-1)-alpha-D-glucopyranoside. Reaction R01824.
6) 1-alpha-D-[(1->4)-alpha-D-Glucosyl](n-1)-alpha-D-glucopyranoside <=> alpha,alpha-Trehalose. 1-alpha-D-[(1->4)-alpha-D-Glucosyl](n-1)-alpha-D-glucopyranoside + H2O <=> alpha,alpha-Trehalose + Maltodextrin (R11256, EC 3.2.1.141). Catalysed by maltooligosyltrehalose trehalohydrolase: treZ (RIN61_02285).

[Reaction sequence 17]
1) Dimethylallyl diphosphate + Isopentenyl diphosphate <=> Geranyl diphosphate. Dimethylallyl diphosphate + Isopentenyl diphosphate <=> Diphosphate + Geranyl diphosphate (R01658, EC 2.5.1.1). Catalysed by geranylgeranyl diphosphate synthase, type II: ispA (RIN61_14505).
2) Geranyl diphosphate + Isopentenyl diphosphate <=> trans,trans-Farnesyl diphosphate. Geranyl diphosphate + Isopentenyl diphosphate <=> Diphosphate + trans,trans-Farnesyl diphosphate (R02003, EC 2.5.1.10). Catalysed by geranylgeranyl diphosphate synthase, type II: ispA.
3) trans,trans-Farnesyl diphosphate + Isopentenyl diphosphate <=> Geranylgeranyl diphosphate. trans,trans-Farnesyl diphosphate + Isopentenyl diphosphate <=> Diphosphate + Geranylgeranyl diphosphate (R02061, EC 2.5.1.29). Catalysed by geranylgeranyl diphosphate synthase, type II: ispA.

[Reaction sequence 18 (genes listed for only part of it)]
1) Ammonia <=> L-Glutamine. Reaction R00253.
2) L-Glutamine <=> Carbamoyl phosphate. 2 ATP + L-Glutamine + HCO3- + H2O <=> 2 ADP + Orthophosphate + L-Glutamate + Carbamoyl phosphate (R00575, EC 6.3.5.5). Catalysed by carbamoyl-phosphate synthase large subunit: carB (RIN61_07965); carbamoyl-phosphate synthase small subunit: carA (RIN61_07970).
3) Carbamoyl phosphate <=> L-Citrulline. Carbamoyl phosphate + L-Ornithine <=> Orthophosphate + L-Citrulline (R01398, EC 2.1.3.3). Catalysed by ornithine carbamoyltransferase: argF (RIN61_05890).
4) L-Citrulline <=> N-(L-Arginino)succinate. Reaction R01954.
5) N-(L-Arginino)succinate <=> L-Arginine. N-(L-Arginino)succinate <=> Fumarate + L-Arginine (R01086, EC 4.3.2.1). Catalysed by argininosuccinate lyase: argH (RIN61_12580), argH (RIN61_23755).
6) L-Arginine <=> CO2 + Ammonia. Reaction R13308.

[Further reactions]
3-Oxo-OPC8-CoA <=> OPC6-CoA. OPC6-CoA + Acetyl-CoA <=> CoA + 3-Oxo-OPC8-CoA (R07891, EC 2.3.1.16). Catalysed by acetyl-CoA acyltransferase: fadA (RIN61_19840).
3-Oxo-OPC6-CoA <=> OPC4-CoA. OPC4-CoA + Acetyl-CoA <=> CoA + 3-Oxo-OPC6-CoA (R07895, EC 2.3.1.16). Catalysed by acetyl-CoA acyltransferase: fadA.
3-Oxo-OPC4-CoA <=> (+)-7-Isojasmonic acid CoA. (+)-7-Isojasmonic acid CoA + Acetyl-CoA <=> CoA + 3-Oxo-OPC4-CoA (R07899, EC 2.3.1.16). Catalysed by acetyl-CoA acyltransferase: fadA.
Acetyl-CoA <=> Acetoacetyl-CoA. 2 Acetyl-CoA <=> CoA + Acetoacetyl-CoA (R00238, EC 2.3.1.16, 2.3.1.9). Catalysed by acetyl-CoA C-acetyltransferase: RIN61_01330, RIN61_07435, RIN61_14825, RIN61_20465; acetyl-CoA acyltransferase: fadA.
trans-Anhydromevalonate 5-phosphate <=> Isopentenyl phosphate. trans-Anhydromevalonate 5-phosphate <=> Isopentenyl phosphate + CO2 (R12895, EC 4.1.1.126). Catalysed by flavin prenyltransferase: ubiX.
Glycolate + Oxygen <=> Glyoxylate + Hydrogen peroxide (R00475, EC 1.1.3.15). Catalysed by glycolate dehydrogenase FAD-linked subunit: glcD (RIN61_01270); glycolate dehydrogenase FAD-binding subunit: glcE (RIN61_01275); glycolate dehydrogenase iron-sulfur subunit: glcF (RIN61_01280).
Glycine <=> L-Serine. 5,10-Methylenetetrahydrofolate + Glycine + H2O <=> Tetrahydrofolate + L-Serine (R00945, EC 2.1.2.1). Catalysed by glycine hydroxymethyltransferase: glyA (RIN61_15285), glyA (RIN61_24120).
Hydroxypyruvate <=> D-Glycerate. D-Glycerate + NAD+ <=> Hydroxypyruvate + NADH + H+ (R01388, EC 1.1.1.81). Catalysed by glyoxylate/hydroxypyruvate/2-ketogluconate reductase: RIN61_02535.
Hydroxypyruvate <=> D-Glycerate. D-Glycerate + NADP+ <=> Hydroxypyruvate + NADPH + H+ (R01392, EC 1.1.1.79, 1.1.1.81). Catalysed by glyoxylate/hydroxypyruvate/2-ketogluconate reductase: RIN61_02535.
Glycine <=> Ammonia. Glycine + Tetrahydrofolate + NAD+ <=> 5,10-Methylenetetrahydrofolate + Ammonia + CO2 + NADH + H+ (R01221, EC 1.4.1.27). Catalysed by glycine cleavage system P protein (glycine dehydrogenase): gcvP (RIN61_10820), gcvP (RIN61_16715), gcvP (RIN61_24115); dihydrolipoyl dehydrogenase: lpdA (RIN61_03030), lpdA (RIN61_04030), lpdA (RIN61_11700); glycine cleavage system T protein (aminomethyltransferase): gcvT (RIN61_10830), gcvT (RIN61_16705), gcvT (RIN61_24125); glycine cleavage system H protein: gcvH (RIN61_10825), gcvH (RIN61_16720), gcvH (RIN61_24110).
Demethylmenaquinol <=> Menaquinol. Demethylmenaquinol + S-Adenosyl-L-methionine <=> Menaquinol + S-Adenosyl-L-homocysteine (R09736, EC 2.1.1.163). Catalysed by demethylmenaquinone methyltransferase / 2-methoxy-6-polyprenyl-1,4-benzoquinol methylase: ubiE.
Anthraniloyl-CoA <=> 2-Methylquinolin-4-ol. Anthraniloyl-CoA + 2 Malonyl-CoA <=> 2-Methylquinolin-4-ol + 3 CO2 + 3 CoA (R12049, EC 2.3.1.-). Catalysed by acyl carrier protein: acpP (RIN61_19105).
Indoleglycerol phosphate <=> Indole. Indoleglycerol phosphate <=> Indole + D-Glyceraldehyde 3-phosphate (R02340, EC 4.2.1.20). Catalysed by tryptophan synthase alpha chain: trpA; tryptophan synthase beta chain: trpB.
L-Methionine <=> S-Adenosyl-L-methionine. Orthophosphate + Diphosphate + S-Adenosyl-L-methionine <=> ATP + L-Methionine + H2O (R00177, EC 2.5.1.6). Catalysed by S-adenosylmethionine synthetase: metK (RIN61_09580).
L-4-Hydroxyphenylglycine + L-Arginine + L-Serine <=> Nocardicin G. 5 ATP + 3 L-4-Hydroxyphenylglycine + L-Arginine + L-Serine + H2O <=> 5 AMP + 5 Diphosphate + Nocardicin G + L-4-Hydroxyphenylglycyl-L-arginine (R10880). Catalysed by MbtH protein: RIN61_23615.
3-Methyl-2-oxobutanoic acid <=> 2-Dehydropantoate. 5,10-Methylenetetrahydrofolate + 3-Methyl-2-oxobutanoic acid + H2O <=> Tetrahydrofolate + 2-Dehydropantoate (R01226, EC 2.1.2.11). Catalysed by 3-methyl-2-oxobutanoate hydroxymethyltransferase: panB (RIN61_07830), panB (RIN61_12690).
(R)-Pantoate + beta-Alanine <=> Pantothenate. ATP + (R)-Pantoate + beta-Alanine <=> AMP + Diphosphate + Pantothenate (R02473, EC 6.3.2.1). Catalysed by pantoate--beta-alanine ligase: panC (RIN61_07835).
Prephenate <=> L-Arogenate. Oxaloacetate + L-Arogenate <=> L-Aspartate + Prephenate (R01731, EC 2.6.1.57). Catalysed by aromatic-amino-acid transaminase: RIN61_00675.
L-Arogenate <=> L-Phenylalanine. L-Arogenate <=> L-Phenylalanine + H2O + CO2 (R00691, EC 4.2.1.51). Catalysed by chorismate mutase / prephenate dehydratase: pheA.
L-Glutamate + L-Cysteine => gamma-L-Glutamyl-L-cysteine. ATP + L-Glutamate + L-Cysteine <=> ADP + Orthophosphate + gamma-L-Glutamyl-L-cysteine (R00894, EC 6.3.2.2). Catalysed by glutamate---cysteine ligase: gshA (RIN61_12990).
trans,trans-Farnesyl diphosphate <=> di-trans,poly-cis-Undecaprenyl diphosphate. trans,trans-Farnesyl diphosphate + 8 Isopentenyl diphosphate <=> di-trans,poly-cis-Undecaprenyl diphosphate + 8 Diphosphate (R06447, EC 2.5.1.31). Catalysed by undecaprenyl diphosphate synthase: uppS (RIN61_17500).

This pathway is Biosynthesis of secondary metabolites - Pseudomonas inefficax.
KEGG pathway pix01110
Class: Pathway map
